One subsystem of Path2Models BMID000000140525, a genome-scale metabolic model of Klebsiella pneumoniae subsp. pneumoniae (strain ATCC 700721 / MGH 78578): 14 reactions and 14 genes.
The model assigns no subsystems; reactions are grouped by the KEGG pathway of their KEGG reaction, so a group may be only a fragment of its pathway. Arrows are two-way because the pipeline did not curate directions.

1. O3-acetyl-L-serine:hydrogen-sulfide 2-amino-2-carboxyethyltransferase, EC 2.5.1.47, 2.5.1.49, 2.5.1.65, 4.2.99.8
   acetate + L-cysteine zwitterion ⇌ O-acetyl-L-serine zwitterion + hydrogen sulfide  (intracellular)
   Genes: KPN_00409 or KPN_02761 or KPN_02769
   KEGG R00897

2. acetyl-CoA:L-serine O-acetyltransferase, EC 2.3.1.30
   CoA + O-acetyl-L-serine zwitterion ⇌ acetyl-CoA(4-) + L-serine  (intracellular)
   Genes: KPN_03951
   KEGG R00586

3. O4-succinyl-L-homoserine:hydrogen sulfide S-(3-amino-3-carboxypropyl)transferase, EC 2.5.1.-, 2.5.1.48, 4.2.99.9
   O-succinyl-L-homoserinate(1-) + hydrogen sulfide ⇌ homocysteine zwitterion + succinate(2-)  (intracellular)
   Genes: KPN_04233
   KEGG R01288

4. Taurine, 2-oxoglutarate:O2 oxidoreductase (sulfite-forming), EC 1.14.11.17
   CO(2) + ammonioacetaldehyde + succinate(2-) + HSO(3)(-) ⇌ 2-oxoglutarate + taurine + dioxygen  (intracellular)
   Genes: KPN_00314
   KEGG R05320

5. hydrogen-sulfide:NADP+ oxidoreductase, EC 1.8.1.2, 1.8.2.2
   3 H2O + 3 NADP(+) + hydrogen sulfide ⇌ 3 H(+) + 3 NADPH + HSO(3)(-)  (intracellular)
   Genes: KPN_03118 or KPN_03119
   KEGG R00858

6. adenosine 3',5'-bisphosphate,sulfite:oxidized-thioredoxin oxidoreductase (3'-phosphoadenosine-5'-phosphosulfate -forming), EC 1.8.4.8
   H(+) + thioredoxin disulfide + adenosine 3',5'-bisphosphate + HSO(3)(-) ⇌ thioredoxin + 3'-phosphoadenosine-5'-phosphosulfate  (intracellular)
   Genes: KPN_03117
   KEGG R02021

7. ATP:adenylylsulfate 3'-phosphotransferase, EC 2.7.1.25
   H(+) + 3'-phosphoadenosine-5'-phosphosulfate + ADP ⇌ adenosine 5'-phosphosulfate + ATP  (intracellular)
   Genes: KPN_03112 or KPN_04608
   KEGG R00509

8. ATP:sulfate adenylyltransferase, EC 2.7.7.4
   H(+) + ATP + sulfate ⇌ diphosphate(3-) + adenosine 5'-phosphosulfate  (intracellular)
   Genes: KPN_03113 or KPN_03114
   KEGG R00529

9. 3'-Phospho-5'-adenylyl sulfate 3'-phosphohydrolase, EC 3.1.3.7
   H2O + 3'-phosphoadenosine-5'-phosphosulfate ⇌ adenosine 5'-phosphosulfate + phosphate  (intracellular)
   Genes: KPN_04608 or KPN_03112
   KEGG R00508

10. ADP:sulfate adenylyltransferase, EC 2.7.7.5
   H(+) + sulfate + ADP ⇌ adenosine 5'-phosphosulfate + phosphate  (intracellular)
   Genes: KPN_03113 or KPN_03114
   KEGG R00530

11. Adenylylsulfate sulfohydrolase, EC 3.6.2.1
   H2O + adenosine 5'-phosphosulfate ⇌ 2 H(+) + AMP + sulfate  (intracellular)
   Genes: KPN_03113 or KPN_03114
   KEGG R00531

12. Hydrogen-sulfide:ferredoxin oxidoreductase, EC 1.8.7.1
   8 H(+) + 3 reduced ferredoxin + HSO(3)(-) ⇌ 3 oxidized ferredoxin + 3 H2O + hydrogen sulfide  (intracellular)
   Genes: KPN_03118 or KPN_03119
   KEGG R00859

13. hydrogen-sulfide:acceptor oxidoreductase, EC 1.8.99.1
   3 H2O + hydrogen sulfide + an oxidized electron acceptor ⇌ 6 H(+) + AH2 + HSO(3)(-)  (intracellular)
   Genes: KPN_03118 or KPN_03119
   KEGG R00861

14. Succinyl-CoA:L-homoserine O-succinyltransferase, EC 2.3.1.46
   CoA + O-succinyl-L-homoserinate(1-) ⇌ L-homoserine zwitterion + succinyl-CoA(5-)  (intracellular)
   Genes: KPN_04394
   KEGG R01777

Subsystem: Sulfur metabolism